A KEGG organism pathway
Organism: Burkholderia plantarii PG1 (Prokaryotes > Bacteria > Betaproteobacteria > Burkholderia)
Projected from a reference pathway through KEGG orthologs, so not all of it need apply to this organism.

Reaction sequence 1:
Step 1: Oxaloacetate + Propanoyl-CoA <=> 2-Methylcitrate. 2-Methylcitrate + CoA <=> Propanoyl-CoA + Oxaloacetate + H2O (R00931, EC 2.3.3.5). Catalysed by 2-methylcitrate synthase: prpC (BGL_2c28570).
Step 2: 2-Methylcitrate => 2-Methyl-trans-aconitate. 2-Methylcitrate <=> 2-Methyl-trans-aconitate + H2O (R11263, EC 4.2.1.117). Catalysed by 2-methylcitrate dehydratase (2-methyl-trans-aconitate forming): BGL_2c28560.
Step 3: 2-Methyl-trans-aconitate <=> (Z)-But-2-ene-1,2,3-tricarboxylate (R11264, EC 5.3.3.-). Catalysed by 2-methylaconitate isomerase: prpF (BGL_2c28550).
* Alternative to steps 2-3: 2-Methylcitrate => (Z)-But-2-ene-1,2,3-tricarboxylate. 2-Methylcitrate <=> (Z)-But-2-ene-1,2,3-tricarboxylate + H2O (R04424, EC 4.2.1.79). Catalysed by 2-methylcitrate dehydratase: prpD1 (BGL_2c18250), prpD2 (BGL_2c20420).
Step 4: (Z)-But-2-ene-1,2,3-tricarboxylate <=> (2S,3R)-3-Hydroxybutane-1,2,3-tricarboxylate. (2S,3R)-3-Hydroxybutane-1,2,3-tricarboxylate <=> (Z)-But-2-ene-1,2,3-tricarboxylate + H2O (R04425, EC 4.2.1.99). Catalysed by aconitate hydratase 2 / 2-methylisocitrate dehydratase: acnB (BGL_2c09330); aconitate hydratase A / 2-methylisocitrate dehydratase: acnA (BGL_2c18260), acn (BGL_2c24440).
Step 5: (2S,3R)-3-Hydroxybutane-1,2,3-tricarboxylate <=> Succinate. (2S,3R)-3-Hydroxybutane-1,2,3-tricarboxylate <=> Pyruvate + Succinate (R00409, EC 4.1.3.30). Catalysed by isocitrate/methylisocitrate lyase: aceA (BGL_1c24890); methylisocitrate lyase: prpB (BGL_2c28580).
Step 6: Succinate => Fumarate. Quinone + Succinate <=> Hydroquinone + Fumarate (R02164, EC 1.3.5.1). Catalysed by succinate dehydrogenase flavoprotein subunit: sdhA (BGL_2c18180); succinate dehydrogenase iron-sulfur subunit: sdhB (BGL_2c18170); succinate dehydrogenase cytochrome b subunit: sdhC (BGL_2c18200); succinate dehydrogenase membrane anchor subunit: sdhD (BGL_2c18190).
Step 7: Fumarate => (S)-Malate. (S)-Malate <=> Fumarate + H2O (R01082, EC 4.2.1.2). Catalysed by fumarate hydratase, class I: fumA (BGL_1c27150); fumarate hydratase subunit alpha: BGL_2c11260; fumarate hydratase subunit beta: BGL_2c11270; fumarate hydratase, class II: fumC (BGL_1c09570).
Step 8: (S)-Malate => Oxaloacetate. (S)-Malate + NAD+ <=> Oxaloacetate + NADH + H+ (R00342, EC 1.1.1.37). Catalysed by malate dehydrogenase: mdh (BGL_2c18220).

Further reactions:
* Propanoyl-CoA <=> Propenoyl-CoA. Propanoyl-CoA + Oxygen <=> Propenoyl-CoA + Hydrogen peroxide (R12356, EC 1.3.3.6). Catalysed by acyl-CoA oxidase: BGL_1c19650.
* Propenoyl-CoA <=> 3-Hydroxypropionyl-CoA. 3-Hydroxypropionyl-CoA <=> Propenoyl-CoA + H2O (R03045, EC 4.2.1.17). Catalysed by enoyl-CoA hydratase: paaG1 (BGL_1c04320).
* 3-Oxopropanoate => Acetyl-CoA. 3-Oxopropanoate + CoA + NAD+ <=> Acetyl-CoA + CO2 + NADH + H+ (R00705, EC 1.2.1.18, 1.2.1.27). Catalysed by malonate-semialdehyde dehydrogenase (acetylating) / methylmalonate-semialdehyde dehydrogenase: BGL_1c11500, mmsA1 (BGL_2c08020), mmsA2 (BGL_2c20490).
* 3-Oxopropanoate => Acetyl-CoA. 3-Oxopropanoate + CoA + NADP+ <=> Acetyl-CoA + CO2 + NADPH + H+ (R00706, EC 1.2.1.18). Catalysed by malonate-semialdehyde dehydrogenase (acetylating) / methylmalonate-semialdehyde dehydrogenase: BGL_1c11500, mmsA1, mmsA2.
* (R)-Methylmalonyl-CoA <=> Succinyl-CoA (R00833, EC 5.4.99.2). Catalysed by methylmalonyl-CoA mutase: BGL_2c03430.
* Propanoyl-CoA <=> Propionyladenylate. Propionyladenylate + CoA <=> AMP + Propanoyl-CoA (R00926, EC 6.2.1.1). Catalysed by acetyl-CoA synthetase: BGL_1c13110, BGL_1c27120, BGL_2c08010.
* Propionyladenylate <=> Propanoate. ATP + Propanoate <=> Diphosphate + Propionyladenylate (R01354, EC 6.2.1.1). Catalysed by acetyl-CoA synthetase: BGL_1c13110, BGL_1c27120, BGL_2c08010.
* Thiamin diphosphate + 2-Oxobutanoate => 2-(alpha-Hydroxypropyl)thiamine diphosphate. 2-Oxobutanoate + Thiamin diphosphate <=> 2-(alpha-Hydroxypropyl)thiamine diphosphate + CO2 (R10996, EC 1.2.4.4). Catalysed by 2-oxoisovalerate dehydrogenase E1 component subunit alpha: bkdA1 (BGL_2c02400); 2-oxoisovalerate dehydrogenase E1 component subunit beta: bkdA2 (BGL_2c02410).
* 2-(alpha-Hydroxypropyl)thiamine diphosphate + Enzyme N6-(lipoyl)lysine <=> Enzyme N6-(S-propyldihydrolipoyl)lysine + Thiamin diphosphate (R10997, EC 1.2.4.4). Catalysed by 2-oxoisovalerate dehydrogenase E1 component subunit alpha: bkdA1; 2-oxoisovalerate dehydrogenase E1 component subunit beta: bkdA2.
* Enzyme N6-(S-propyldihydrolipoyl)lysine => Enzyme N6-(dihydrolipoyl)lysine + Propanoyl-CoA. Propanoyl-CoA + Enzyme N6-(dihydrolipoyl)lysine <=> CoA + Enzyme N6-(S-propyldihydrolipoyl)lysine (R10998, EC 2.3.1.168). Catalysed by 2-oxoisovalerate dehydrogenase E2 component (dihydrolipoyl transacylase): bkdB (BGL_2c02420).
* Enzyme N6-(dihydrolipoyl)lysine => Enzyme N6-(lipoyl)lysine. Enzyme N6-(dihydrolipoyl)lysine + NAD+ <=> Enzyme N6-(lipoyl)lysine + NADH + H+ (R07618, EC 1.8.1.4). Catalysed by dihydrolipoyl dehydrogenase: odhL (BGL_1c16200), lpdA (BGL_1c26340), lpdA (BGL_2c02430).
* Propanoate <=> Propanoyl-CoA. Acetyl-CoA + Propanoate <=> Acetate + Propanoyl-CoA (R00928, EC 2.8.3.1). Catalysed by propionate CoA-transferase: BGL_2c01640.
* Propenoyl-CoA => Propanoyl-CoA. Propanoyl-CoA + NADP+ <=> Propenoyl-CoA + NADPH + H+ (R00919, EC 1.3.1.-). Catalysed by acrylyl-CoA reductase (NADPH): BGL_1c21120.
* 3-Oxopropanoate <=> beta-Alanine. L-Alanine + 3-Oxopropanoate <=> Pyruvate + beta-Alanine (R00907, EC 2.6.1.18). Catalysed by beta-alanine--pyruvate transaminase: BGL_2c11890.
* beta-Alanine <=> 3-Oxopropanoate. beta-Alanine + 2-Oxoglutarate <=> 3-Oxopropanoate + L-Glutamate (R00908, EC 2.6.1.19). Catalysed by 4-aminobutyrate aminotransferase: BGL_2c04100.
* Acetyl-CoA => Malonyl-CoA. ATP + Acetyl-CoA + HCO3- <=> ADP + Orthophosphate + Malonyl-CoA (R00742, EC 6.4.1.2). Catalysed by acetyl-CoA carboxylase, biotin carboxylase subunit: accC (BGL_1c04910); acetyl-CoA carboxylase carboxyl transferase subunit alpha: accA (BGL_1c25370); acetyl-CoA carboxylase carboxyl transferase subunit beta: accD (BGL_2c17990); acetyl-CoA carboxylase biotin carboxyl carrier protein: accB (BGL_1c04920).
* (S)-Methylmalonate semialdehyde => Propanoyl-CoA. (S)-Methylmalonate semialdehyde + CoA + NAD+ <=> Propanoyl-CoA + CO2 + NADH + H+ (R00935, EC 1.2.1.27). Catalysed by malonate-semialdehyde dehydrogenase (acetylating) / methylmalonate-semialdehyde dehydrogenase: BGL_1c11500, mmsA1, mmsA2.
* Succinate <=> Succinyl-CoA. ATP + Succinate + CoA <=> ADP + Orthophosphate + Succinyl-CoA (R00405, EC 6.2.1.5). Catalysed by succinyl-CoA synthetase alpha subunit: sucD (BGL_1c31420); succinyl-CoA synthetase beta subunit: succ (BGL_1c31430).
* 2-Hydroxybutanoic acid <=> 2-Oxobutanoate. 2-Hydroxybutanoic acid + NAD+ <=> 2-Oxobutanoate + NADH + H+ (R01000, EC 1.1.1.27). Catalysed by L-lactate dehydrogenase: BGL_2c26370.
* Glycerone phosphate => Methylglyoxal. Glycerone phosphate <=> Methylglyoxal + Orthophosphate (R01016, EC 4.2.3.3). Catalysed by methylglyoxal synthase: BGL_1c28120.
* (S)-Lactate <=> Lactoyl-CoA. Lactoyl-CoA + Propanoate <=> (S)-Lactate + Propanoyl-CoA (R01449, EC 2.8.3.1). Catalysed by propionate CoA-transferase: BGL_2c01640.

Name of this pathway: Propanoate metabolism - Burkholderia plantarii PG1
KEGG pathway bgp00640
Class: Metabolism > Carbohydrate metabolism

Modules complete in this genome:
* Methylcitrate cycle (M00982)
